One subsystem of m9-EX_glc_e7.44-EX_h2o2_e0.5-oxidative_stress_7minContext_Model (extrevaro/e-merlin), a genome-scale metabolic model of Pseudomonas putida KT2440: 1 reaction.
The model file names no subsystems; reactions are grouped by the subsystem or pathway that their identifiers have in BiGG, VMH, KEGG or MetaCyc, so a group may be only a fragment of its pathway.

Boundary reactions, cytosol, enters the system: Peptide pqqA from Pseudomonas putida MWTKPAYTDLRIGFEVTMYFANR.

Subsystem: Intracellular source/sink